Leucine Degradation and HMG-CoA Metabolism in Polaromonas sp. JS666
Subsystem of Polaromonas sp. JS666 SEED model (ModelSEED/ProjectNotebooks), a genome-scale metabolic model of Polaromonas sp. JS666. It holds 10 reactions and 23 genes.

- HMG-CoA <-> H2O + 3-Methylglutaconyl-CoA in the cytosol. (S)-3-Hydroxy-3-methylglutaryl-CoA hydro-lyase (EC 4.2.1.18), encoded by (peg.224) or (peg.4229) or (peg.826).
- ATP + H2CO3 + Dimethylacryloyl-CoA <-> ADP + Phosphate + H+ + 3-Methylglutaconyl-CoA in the cytosol. 3-Methylcrotonoyl-CoA:carbon-dioxide ligase (ADP-forming) (EC 6.4.1.4), encoded by (peg.4227) or (peg.4230) or (peg.822) or (peg.823) or (peg.825) or (peg.827).
- 2-Oxoglutarate + L-Leucine <-> L-Glutamate + 4MOP in the cytosol. L-Leucine:2-oxoglutarate aminotransferase (EC 2.6.1.6), encoded by peg.3431.
- TPP + H+ + 4MOP -> CO2 + 3-Methyl-1-hydroxybutyl-TPP in the cytosol. rxn07432 (EC 1.2.4.4), encoded by peg.3563 and peg.3564.
- Lipoamide + 3-Methyl-1-hydroxybutyl-TPP <-> TPP + S-(3-Methylbutanoyl)-dihydrolipoamide-E in the cytosol. rxn07433 (EC 1.2.4.4), encoded by peg.3563 and peg.3564.
- Dihydrolipoamide + Isovaleryl-CoA <-> CoA + S-(3-Methylbutanoyl)-dihydrolipoamide-E in the cytosol. 3-methylbutanoyl-CoA:enzyme N6-(dihydrolipoyl)lysine (EC 2.3.1.168), encoded by peg.3562.
- FAD + Isovaleryl-CoA <-> FADH2 + Dimethylacryloyl-CoA in the cytosol. 3-Methylbutanoyl-CoA:(acceptor) 2,3-oxidoreductase (EC 1.3.99.3), encoded by (peg.4257) or (peg.4262).
- HMG-CoA <-> Acetyl-CoA + Acetoacetate in the cytosol. (S)-3-Hydroxy-3-methylglutaryl-CoA acetoacetate-lyase (EC 4.1.3.4), encoded by (peg.1116) or (peg.3722) or (peg.4225) or (peg.824).
- Succinyl-CoA + Acetoacetate <-> Succinate + Acetoacetyl-CoA in the cytosol. Succinyl-CoA:3-oxo-acid CoA-transferase (EC 2.8.3.5), encoded by (peg.2698) or (peg.2699).
- ATP + CoA + H+ + Acetoacetate -> PPi + AMP + Acetoacetyl-CoA in the cytosol. Acetoacetate:CoA ligase (AMP-forming) (EC 6.2.1.16), encoded by (peg.4231) or (peg.4854).

Genes: peg.224, peg.4229, peg.826, peg.2698, peg.2699, peg.3431, peg.4257, peg.4262, peg.4227, peg.4230, peg.822, peg.823, peg.825, peg.827, peg.3563, peg.3564, peg.1116, peg.3722, peg.4225, peg.824, peg.3562, peg.4231, peg.4854